One subsystem of Generated by homology with MetaCyc database (JunGeng/Microbiota-D3), a genome-scale metabolic model of Eggerthella lenta DSM 2243: 4 reactions and 1 gene.

- methylglyoxal + NADPH + H+ → acetol + NADP+ in the system. methylglyoxal reductase, encoded by WP_009306373.1. Rhea 27986; KEGG R02528.
- (Z)-3-hexanal + NADPH + H+ → (3Z)-hex-3-en-1-ol + NADP+ in the system. cis-3-hexenal reductase;cis-3-hexenal reducatase, encoded by WP_009306373.1. PMID 21169366.
- NADPH + H+ + (E)-2-hexenal → NADP+ + (E)-2-hexenol in the system. trans-2-hexenal reducatase;trans-2-hexenal reductase;trans-hexenal reductase (EC 1.1.1.2), encoded by WP_009306373.1. PMID 21169366.
- (E)-2-pentenal + NADPH + H+ → (E)-2-pentenol + NADP+ in the system. trans-2-pentenal reductase;trans-2-pentenal reducatase;trans-pentenal reductase, encoded by WP_009306373.1. PMID 21169366.

Subsystem: detoxification of reactive carbonyls in chloroplasts